Bordetella_SEED_model (BioSystemsUM/merlinv4_paper): Carbon fixation in photosynthetic organisms
Organism: an organism or community that the file does not name
3 reactions and 3 genes.
The model file names no subsystems; reactions are grouped by the subsystem or pathway that their identifiers have in BiGG, VMH, KEGG or MetaCyc, so a group may be only a fragment of its pathway.

1. Sedoheptulose 1,7-bisphosphate D-glyceraldehyde-3-phosphate-lyase (rxn01334_c0), EC 4.1.2.-, 4.1.2.13
   Sedoheptulose 1,7-bisphosphate <-> Glycerone-phosphate + D-Erythrose4-phosphate  (cytosol_0)
   Genes: BP1519

2. D Fructose 6 phosphate D glyceraldehyde 3 phosphate glycolaldehyde transferase (rxn00785_c0), EC 2.2.1.1
   D-fructose-6-phosphate + Glyceraldehyde3-phosphate <-> D-Xylulose5-phosphate + D-Erythrose4-phosphate  (cytosol_0)
   Genes: BP0999

3. Sedoheptulose 1,7-bisphosphate 1-phosphohydrolase (rxn01345_c0), EC 3.1.3.11, 3.1.3.37
   H2O + Sedoheptulose 1,7-bisphosphate -> Phosphate + Sedoheptulose7-phosphate  (cytosol_0)
   Genes: BP0035